A KEGG organism pathway
Organism: Bradyrhizobium sp. Ash2021 (Prokaryotes > Bacteria > Alphaproteobacteria > Bradyrhizobium)
Genes are placed on KEGG's reference pathway by orthology. The organism may not use every step.
Only part of this genome's gene assignments is listed here.

Reaction sequence 1:
(1) L-Glutamate => L-Glutamyl 5-phosphate. ATP + L-Glutamate <=> ADP + L-Glutamyl 5-phosphate (R00239, EC 2.7.2.11). Catalysed by glutamate 5-kinase: proB (NL528_02350).
(2) L-Glutamyl 5-phosphate => L-Glutamate 5-semialdehyde. L-Glutamate 5-semialdehyde + Orthophosphate + NADP+ <=> L-Glutamyl 5-phosphate + NADPH + H+ (R03313, EC 1.2.1.41). Catalysed by glutamate-5-semialdehyde dehydrogenase: NL528_02345.
(3) L-Glutamate 5-semialdehyde <=> (S)-1-Pyrroline-5-carboxylate. L-Glutamate 5-semialdehyde <=> (S)-1-Pyrroline-5-carboxylate + H2O (R03314). Non-enzymatic.
(4) (S)-1-Pyrroline-5-carboxylate <=> L-Proline. L-Proline + NADP+ <=> (S)-1-Pyrroline-5-carboxylate + NADPH + H+ (R01251, EC 1.5.1.2). Catalysed by pyrroline-5-carboxylate reductase: proC (NL528_10255).

Reaction sequence 2:
(1) L-Arginine => L-Ornithine. L-Arginine + H2O <=> L-Ornithine + Urea (R00551, EC 3.5.3.1). Catalysed by arginase: rocF (NL528_42095).
(2) L-Ornithine => Putrescine. L-Ornithine <=> Putrescine + CO2 (R00670, EC 4.1.1.17). Catalysed by ornithine decarboxylase: NL528_07615.

Reaction sequence 3:
(1) L-Proline => (S)-1-Pyrroline-5-carboxylate. L-Proline + Quinone <=> (S)-1-Pyrroline-5-carboxylate + Hydroquinone (R01253, EC 1.5.5.2). Catalysed by RHH-type transcriptional regulator, proline utilization regulon repressor / proline dehydrogenase / delta 1-pyrroline-5-carboxylate dehydrogenase: putA (NL528_38410).
(2) (S)-1-Pyrroline-5-carboxylate <=> L-Glutamate 5-semialdehyde. L-Glutamate 5-semialdehyde <=> (S)-1-Pyrroline-5-carboxylate + H2O (R03314). Non-enzymatic.
(3) L-Glutamate 5-semialdehyde => L-Glutamate. L-Glutamate 5-semialdehyde + NADP+ + H2O <=> L-Glutamate + NADPH + H+ (R13148, EC 1.2.1.88). Catalysed by RHH-type transcriptional regulator, proline utilization regulon repressor / proline dehydrogenase / delta 1-pyrroline-5-carboxylate dehydrogenase: putA.

Reaction sequence 4:
(1) L-Ornithine <=> L-Glutamate 5-semialdehyde. L-Ornithine + 2-Oxoglutarate <=> L-Glutamate 5-semialdehyde + L-Glutamate (R00667, EC 2.6.1.13). Catalysed by ornithine--oxo-acid transaminase: rocD (NL528_15685), hpnO (NL528_16480).
(2) L-Glutamate 5-semialdehyde <=> (S)-1-Pyrroline-5-carboxylate. L-Glutamate 5-semialdehyde <=> (S)-1-Pyrroline-5-carboxylate + H2O (R03314). Non-enzymatic.
(3) (S)-1-Pyrroline-5-carboxylate <=> L-Proline. L-Proline + NAD+ <=> (S)-1-Pyrroline-5-carboxylate + NADH + H+ (R01248, EC 1.5.1.2). Catalysed by pyrroline-5-carboxylate reductase: proC. Alternatively: Reaction R01251 (proC), as in step 4 of reaction sequence 1.
(4) L-Proline => (S)-1-Pyrroline-5-carboxylate. Reaction R01253 (putA), as in step 1 of reaction sequence 3.

Reaction sequence 5 (genes listed for only part of it):
(1) Putrescine => N-Acetylputrescine. Reaction R01156.
(2) N-Acetylputrescine => N4-Acetylaminobutanal. N-Acetylputrescine + H2O + Oxygen <=> N4-Acetylaminobutanal + Ammonia + Hydrogen peroxide (R04025, EC 1.4.3.4). Catalysed by monoamine oxidase: NL528_01695, NL528_42240.
(3) N4-Acetylaminobutanal => 4-Acetamidobutanoate. N4-Acetylaminobutanal + NAD+ + H2O <=> 4-Acetamidobutanoate + NADH + H+ (R05050, EC 1.2.1.3). Catalysed by aldehyde dehydrogenase (NAD+): NL528_15545, NL528_18160.
(4) 4-Acetamidobutanoate => 4-Aminobutanoate. Reaction R01987.

Further reactions:
- Agmatine => Putrescine. Agmatine + H2O <=> Putrescine + Urea (R01157, EC 3.5.3.11). Catalysed by agmatinase: NL528_04400.
- L-Arginine <=> Guanidinoacetate. L-Arginine + Glycine <=> L-Ornithine + Guanidinoacetate (R00565, EC 2.1.4.1). Catalysed by glycine amidinotransferase: NL528_31360.
- 4-Guanidinobutanamide => 4-Guanidinobutanoate. 4-Guanidinobutanamide + H2O <=> 4-Guanidinobutanoate + Ammonia (R03180, EC 3.5.1.4). Catalysed by amidase: NL528_05635, NL528_09170, NL528_15485, NL528_15940, NL528_24745, NL528_24780, NL528_24785, NL528_28080, NL528_29305, NL528_35635, NL528_41405.
- 4-Aminobutanoate => 4-Guanidinobutanoate. L-Arginine + 4-Aminobutanoate <=> L-Ornithine + 4-Guanidinobutanoate (R01989, EC 2.1.4.1). Catalysed by glycine amidinotransferase: NL528_31360.
- 4-Guanidinobutanal => 4-Guanidinobutanoate. 4-Guanidinobutanal + NAD+ + H2O <=> 4-Guanidinobutanoate + NADH + H+ (R03177, EC 1.2.1.54). Catalysed by 4-guanidinobutyraldehyde dehydrogenase / NAD-dependent aldehyde dehydrogenase: NL528_08135.
- 4-Aminobutyraldehyde => 4-Aminobutanoate. 4-Aminobutyraldehyde + NADP+ + H2O <=> 4-Aminobutanoate + NADPH + H+ (R01986, EC 1.2.1.3). Catalysed by aldehyde dehydrogenase (NAD+): NL528_15545, NL528_18160.
- 4-Aminobutyraldehyde => 4-Aminobutanoate. 4-Aminobutyraldehyde + NAD+ + H2O <=> 4-Aminobutanoate + NADH + H+ (R02549, EC 1.2.1.3, 1.2.1.-). Catalysed by aldehyde dehydrogenase (NAD+): NL528_15545, NL528_18160; 4-guanidinobutyraldehyde dehydrogenase / NAD-dependent aldehyde dehydrogenase: NL528_08135.
- Creatinine <=> Creatine. Creatinine + H2O <=> Creatine (R01884, EC 3.5.2.10). Catalysed by creatinine amidohydrolase: NL528_34725, NL528_42385.
- Creatinine => N-Methylhydantoin. Creatinine + H2O <=> N-Methylhydantoin + Ammonia (R02922, EC 3.5.4.21). Catalysed by cytosine/creatinine deaminase: NL528_14805; cytosine/creatinine deaminase: NL528_25125.
- N-Methylhydantoin <=> N-Carbamoylsarcosine. ATP + N-Methylhydantoin + 2 H2O <=> ADP + Orthophosphate + N-Carbamoylsarcosine (R03187, EC 3.5.2.14). Catalysed by N-methylhydantoinase A: NL528_14790; N-methylhydantoinase B: NL528_14785.
- L-Glutamate 5-semialdehyde => L-Glutamate. L-Glutamate 5-semialdehyde + NAD+ + H2O <=> L-Glutamate + NADH + H+ (R00245, EC 1.2.1.88). Catalysed by RHH-type transcriptional regulator, proline utilization regulon repressor / proline dehydrogenase / delta 1-pyrroline-5-carboxylate dehydrogenase: putA.
- (S)-1-Pyrroline-5-carboxylate => L-Glutamate. (S)-1-Pyrroline-5-carboxylate + NAD+ + 2 H2O <=> L-Glutamate + NADH + H+ (R00707, EC 1.2.1.88). Catalysed by RHH-type transcriptional regulator, proline utilization regulon repressor / proline dehydrogenase / delta 1-pyrroline-5-carboxylate dehydrogenase: putA.
- L-1-Pyrroline-3-hydroxy-5-carboxylate => Hydroxyproline. Hydroxyproline + NAD+ <=> L-1-Pyrroline-3-hydroxy-5-carboxylate + NADH + H+ (R03291, EC 1.5.1.2). Catalysed by pyrroline-5-carboxylate reductase: proC.
- L-1-Pyrroline-3-hydroxy-5-carboxylate => Hydroxyproline. Hydroxyproline + NADP+ <=> L-1-Pyrroline-3-hydroxy-5-carboxylate + NADPH + H+ (R03293, EC 1.5.1.2). Catalysed by pyrroline-5-carboxylate reductase: proC.
- L-4-Hydroxyglutamate semialdehyde => L-erythro-4-Hydroxyglutamate. L-erythro-4-Hydroxyglutamate + NADH + H+ <=> L-4-Hydroxyglutamate semialdehyde + NAD+ + H2O (R05051, EC 1.2.1.88). Catalysed by RHH-type transcriptional regulator, proline utilization regulon repressor / proline dehydrogenase / delta 1-pyrroline-5-carboxylate dehydrogenase: putA.
- L-erythro-4-Hydroxyglutamate => (4R)-4-Hydroxy-2-oxoglutarate. L-erythro-4-Hydroxyglutamate + 2-Oxoglutarate <=> (4R)-4-Hydroxy-2-oxoglutarate + L-Glutamate (R05052, EC 2.6.1.1). Catalysed by aspartate aminotransferase: NL528_10685.
- L-erythro-4-Hydroxyglutamate => (4R)-4-Hydroxy-2-oxoglutarate. D-Aspartate + (4R)-4-Hydroxy-2-oxoglutarate <=> Oxaloacetate + L-erythro-4-Hydroxyglutamate (R05053, EC 2.6.1.21). Catalysed by D-alanine transaminase: NL528_09460.
- L-1-Pyrroline-3-hydroxy-5-carboxylate => L-erythro-4-Hydroxyglutamate. L-1-Pyrroline-3-hydroxy-5-carboxylate + NAD+ + 2 H2O <=> L-erythro-4-Hydroxyglutamate + NADH + H+ (R04444, EC 1.2.1.88). Catalysed by RHH-type transcriptional regulator, proline utilization regulon repressor / proline dehydrogenase / delta 1-pyrroline-5-carboxylate dehydrogenase: putA.
- L-1-Pyrroline-3-hydroxy-5-carboxylate => L-erythro-4-Hydroxyglutamate. L-1-Pyrroline-3-hydroxy-5-carboxylate + NADP+ + 2 H2O <=> L-erythro-4-Hydroxyglutamate + NADPH + H+ (R04445, EC 1.2.1.88). Catalysed by RHH-type transcriptional regulator, proline utilization regulon repressor / proline dehydrogenase / delta 1-pyrroline-5-carboxylate dehydrogenase: putA.
- D-Proline => 5-Aminopentanoate. 5-Aminopentanoate <=> D-Proline (R02825, EC 1.21.4.1). Catalysed by D-proline reductase (dithiol) PrdB: NL528_29090.
- Peptide => L-Proline. Peptide + H2O <=> L-Proline + Peptide (R00135, EC 3.4.11.5). Catalysed by proline iminopeptidase: pip (NL528_35680).

The pathway described above: Arginine and proline metabolism - Bradyrhizobium sp. Ash2021
KEGG pathway braa00330
Class: Metabolism > Amino acid metabolism

Modules complete in this genome:
- Polyamine biosynthesis, arginine => ornithine => putrescine (M00134)
- Proline biosynthesis, glutamate => proline (M00015)
- Proline degradation, proline => glutamate (M00970)
